# Cardiolipin Biosynthesis CL(13:0/14:0/16:0/19:0) (SMP0225547)

Organism: Homo sapiens
Category: Metabolite Pathway / Metabolic

## Summary
Cardiolipin (CL) is an important component of the inner mitochondrial membrane where it constitutes about 20% of the total lipid composition. It is essential for the optimal function of numerous enzymes that are involved in mitochondrial energy metabolism (Wikipedia). Cardiolipin biosynthesis occurs mainly in the mitochondria, but there also exists an alternative synthesis route for CDP-diacylglycerol that takes place in the endoplasmic reticulum. This second route may supplement this pathway. All membrane-localized enzymes are coloured dark green in the image. First, dihydroxyacetone phosphate (or glycerone phosphate) from glycolysis is used by the cytosolic enzyme glycerol-3-phosphate dehydrogenase [NAD(+)] to synthesize sn-glycerol 3-phosphate. Second, the mitochondrial outer membrane enzyme glycerol-3-phosphate acyltransferase esterifies an acyl-group to the sn-1 position of sn-glycerol 3-phosphate to form 1-acyl-sn-glycerol 3-phosphate (lysophosphatidic acid or LPA). Third, the enzyme 1-acyl-sn-glycerol-3-phosphate acyltransferase converts LPA into phosphatidic acid (PA or 1,2-diacyl-sn-glycerol 3-phosphate) by esterifying an acyl-group to the sn-2 position of the glycerol backbone. PA is then transferred to the inner mitochondrial membrane to continue cardiolipin synthesis. Fourth, magnesium-dependent phosphatidate cytidylyltransferase catalyzes the conversion of PA into CDP-diacylglycerol. Fifth, CDP-diacylglycerol--glycerol-3-phosphate 3-phosphatidyltransferase synthesizes phosphatidylglycerophosphate (PGP). Sixth, phosphatidylglycerophosphatase and protein-tyrosine phosphatase dephosphorylates PGP to form phosphatidylglycerol (PG). Last, cardiolipin synthase catalyzes the synthesis of cardiolipin by transferring a phosphatidyl group from a second CDP-diacylglycerol to PG. It requires a divalent metal cation cofactor.

## Reactions among these elements
1. Dihydroxyacetone phosphate + NADH => Glycerol 3-phosphate + NAD; catalysed by Glycerol-3-phosphate dehydrogenase [NAD(+)], cytoplasmic (GPD1)

## Proteins
Glycerol-3-phosphate dehydrogenase [NAD(+)], cytoplasmic (GPD1, P21695); 1-Acyl-sn-glycerol-3-phosphate acyltransferase epsilon (AGPAT5, Q9NUQ2); Phosphatidate cytidylyltransferase 2 (CDS2, O95674); CDP-diacylglycerol--glycerol-3-phosphate 3-phosphatidyltransferase, mitochondrial (PGS1, Q32NB8); Phosphatidylglycerophosphatase and protein-tyrosine phosphatase 1 (PTPMT1, Q8WUK0); Cardiolipin synthase (CRLS1, Q9UJA2); Glycerol-3-phosphate acyltransferase

## Genes in the diagram
GPAM

## Metabolites
Coenzyme A; Cytidine monophosphate; Cytidine triphosphate; Dihydroxyacetone phosphate; Glycerol 3-phosphate; Hydrogen Ion; NAD; NADH; PG(16:0/16:0); Phosphate; Pyrophosphate; Tetradecanoyl-CoA ; Tridecanoyl-CoA; Water

## References
PMID 16678169, PMID 21173190, PMID 22409430, PMID 18238778, PMID 16460752, PMID 24549054, PMID 7772607, PMID 14702039, PMID 17974005